Nicotinate and nicotinamide metabolism in Acinetobacter baumannii strain 1096995.4
Subsystem of iCN718 strain model 1096995.4, a genome-scale metabolic model of Acinetobacter baumannii strain 1096995.4. It holds 18 reactions and 16 genes.

1. L-aspartate oxidase (ASPO5), EC 1.5.99
   L-Aspartate + Fumarate -> H+ + Iminoaspartate + Succinate  (cytosol)
   Genes: ABAYE0935

2. Quinolinate synthase (QULNS), EC 2.5.1.72
   Dihydroxyacetone phosphate + Iminoaspartate -> 2 H2O + Phosphate + Quinolinate  (cytosol)
   Genes: ABAYE3104

3. Nicotinate-nucleotide diphosphorylase (carboxylating) (NNDPR), EC 2.4.2.19
   2 H+ + 5-Phospho-alpha-D-ribose 1-diphosphate + Quinolinate -> CO2 + Nicotinate D-ribonucleotide + Diphosphate  (cytosol)
   Genes: ABAYE3823

4. 5'-nucleotidase (NT5C), EC 3.1.3.-, 3.1.3.5
   H2O + Nicotinate D-ribonucleotide -> Nicotinate D-ribonucleoside + Phosphate  (cytosol)
   Genes: ABAYE1047 or ABAYE1886

5. NAPRTase (rev) (NAPRT), EC 2.4.2.11
   Nicotinate D-ribonucleotide + Diphosphate -> H+ + Nicotinate + 5-Phospho-alpha-D-ribose 1-diphosphate  (cytosol)
   Genes: ABAYE0102

6. Nicotinate-nucleotide adenylyltransferase (NNATr), EC 2.7.7.1, 2.7.7.18
   ATP C10H12N5O13P3 + H+ + Nicotinate D-ribonucleotide -> Deamino-NAD+ + Diphosphate  (cytosol)
   Genes: ABAYE0916 or ABAYE0916

7. Nicotinate-mononucleotide adenylyltransferase (NADS2), EC 6.3.5.1
   ATP C10H12N5O13P3 + Deamino-NAD+ + L-Glutamine + H2O -> AMP C10H12N5O7P + L-Glutamate + H+ + Nicotinamide adenine dinucleotide + Diphosphate  (cytosol)
   Genes: ABAYE2955

8. Deamino-NAD+ nucleotidohydrolase (DNADDP), EC 3.6.1.22, 3.6.1.9
   Deamino-NAD+ + H2O <-> AMP C10H12N5O7P + 2 H+ + Nicotinate D-ribonucleotide  (cytosol)
   Genes: ABAYE2666

9. L-aspartate oxidase (ASPO2), EC 1.4.1.21
   L-Aspartate + Nicotinamide adenine dinucleotide <-> 2 H+ + Iminoaspartate + Nicotinamide adenine dinucleotide - reduced  (cytosol)
   Genes: ABAYE2838

10. L-aspartate oxidase (ASPO2y), EC 1.4.1.21
   L-Aspartate + Nicotinamide adenine dinucleotide phosphate <-> 2 H+ + Iminoaspartate + Nicotinamide adenine dinucleotide phosphate - reduced  (cytosol)
   Genes: ABAYE2838

11. L-aspartate oxidase (ASPO6), EC 1.4.3.16
   L-Aspartate + O2 -> Hydrogen peroxide + H+ + Iminoaspartate  (cytosol)
   Genes: ABAYE0935

12. Nicotinamidase (NNAM), EC 3.5.1.19
   H2O + Nicotinamide -> Nicotinate + Ammonium  (cytosol)
   Genes: ABAYE0059

13. NAD kinase (NADK), EC 2.7.1.23
   ATP C10H12N5O13P3 + Nicotinamide adenine dinucleotide -> ADP C10H12N5O10P2 + H+ + Nicotinamide adenine dinucleotide phosphate  (cytosol)
   Genes: ABAYE1199

14. NAD(P) transhydrogenase (THD2), EC 1.6.1.1
   2 H+ [extracellular space] + Nicotinamide adenine dinucleotide - reduced [cytosol] + Nicotinamide adenine dinucleotide phosphate [cytosol] -> 2 H+ [cytosol] + Nicotinamide adenine dinucleotide [cytosol] + Nicotinamide adenine dinucleotide phosphate - reduced [cytosol]
   Genes: ABAYE1147

15. NAD diphosphatase (NADDP), EC 3.6.1.22, 3.6.1.9
   H2O + Nicotinamide adenine dinucleotide -> AMP C10H12N5O7P + 2 H+ + NMN C11H14N2O8P  (cytosol)
   Genes: ABAYE2666

16. Nicotinamide ribonucleotide phosphohydrolase (NMNHYD), EC 3.1.3.-, 3.1.3.5
   H2O + NMN C11H14N2O8P -> Phosphate + N Ribosylnicotinamide C11H15N2O5  (cytosol)
   Genes: ABAYE1047 or ABAYE1886

17. Nicotinamide-nucleotide adenylyltransferase (NMNAT), EC 2.7.7.1, 2.7.7.18
   ATP C10H12N5O13P3 + H+ + NMN C11H14N2O8P -> Nicotinamide adenine dinucleotide + Diphosphate  (cytosol)
   Genes: ABAYE0916 or ABAYE0916

18. THD1
   Nicotinamide adenine dinucleotide - reduced + Nicotinamide adenine dinucleotide phosphate -> H+ + Nicotinamide adenine dinucleotide + Nicotinamide adenine dinucleotide phosphate - reduced  (cytosol)
   Genes: ABAYE3191 and ABAYE3192 and ABAYE3193 Closed in the default model.